One subsystem of Gut microbiome atlas model msp_0720, a genome-scale metabolic model of [Clostridium] sp. CAG:1024 (metagenomic species pangenome msp_0720): 17 reactions.
The model file names no subsystems; reactions are grouped by the subsystem or pathway that their identifiers have in BiGG, VMH, KEGG or MetaCyc, so a group may be only a fragment of its pathway.

- 2 NAD + CoA + Mevalonic acid <-> 2 NADH + 2 H+ + HMG-CoA in the cytosol. (R)-Mevalonate:NAD+ oxidoreductase (CoA-acetylating) (EC 1.1.1.88), no gene assigned.
- ATP + 5-phosphomevalonate <-> ADP + 5-diphosphomevalonate in the cytosol. ATP:(R)-5-phosphomevalonate phosphotransferase (EC 2.7.4.2), no gene assigned.
- ATP + 5-diphosphomevalonate -> ADP + Phosphate + CO2 + Isopentenyldiphosphate in the cytosol. ATP:(R)-5-diphosphomevalonate carboxy-lyase (dehydrating) (EC 4.1.1.33), no gene assigned.
- Isopentenyldiphosphate <-> DMAPP in the cytosol. Isopentenyl-diphosphate delta3-delta2-isomerase (EC 5.3.3.2), no gene assigned.
- Isopentenyldiphosphate + DMAPP -> PPi + Geranyldiphosphate in the cytosol. Dimethylallyl-diphosphate:isopentenyl-diphosphate (EC 2.5.1.1, 2.5.1.10, 2.5.1.29), no gene assigned.
- Isopentenyldiphosphate + Geranyldiphosphate -> PPi + Farnesyldiphosphate in the cytosol. Geranyl-diphosphate:isopentenyl-diphosphate geranyltrans-transferase (EC 2.5.1.1, 2.5.1.10, 2.5.1.29), no gene assigned.
- Isopentenyldiphosphate + Farnesyldiphosphate -> PPi + Geranylgeranyl diphosphate in the cytosol. trans,trans-Farnesyl-diphosphate:isopentenyl-diphosphate (EC 2.5.1.29), no gene assigned.
- 7 Isopentenyldiphosphate + Farnesyldiphosphate -> 7 PPi + all trans Decaprenyl diphosphate in the cytosol. decaprenyl synthase (EC 2.5.1.91), no gene assigned.
- 7 Isopentenyldiphosphate + trans,trans,cis-Geranylgeranyl diphosphate -> 7 PPi + Bactoprenyl diphosphate in the cytosol. di-trans,poly-cis-Decaprenyl-diphosphate:isopentenyl-diphosphate (EC 2.5.1.31), no gene assigned.
- CTP + 2-C-methyl-D-erythritol4-phosphate <-> PPi + 4--cytidine5-diphospho-2-C-methyl-D-erythritol in the cytosol. CTP: 2-C-Methyl-D-erythritol 4-phosphate cytidylyltransferase (EC 2.7.7.60), no gene assigned.
- ATP + 4--cytidine5-diphospho-2-C-methyl-D-erythritol <-> ADP + 2-phospho-4--cytidine5-diphospho-2-C-methyl-D-erythritol in the cytosol. ATP: 4-(Cytidine 5'-diphospho)-2-C-methyl-D-erythritol (EC 2.7.1.148), no gene assigned.
- CMP + 2-C-methyl-D-erythritol2-4-cyclodiphosphate -> 2-phospho-4--cytidine5-diphospho-2-C-methyl-D-erythritol in the cytosol. 2-Phospho-4-(cytidine 5'-diphospho)-2-C-methyl-D-erythritol (EC 4.6.1.12), no gene assigned.
- NADP + 2-C-methyl-D-erythritol4-phosphate <-> NADPH + H+ + 1-deoxy-D-xylulose5-phosphate in the cytosol. 1-Deoxy-D-xylulose-5-phosphate isomeroreductase (EC 1.1.1.267), no gene assigned.
- S-Adenosyl-L-methionine + Protein C-terminal S-farnesyl-L-cysteine -> S-Adenosyl-homocysteine + Protein C-terminal S-farnesyl-L-cysteine methyl ester in the cytosol. S-Adenosyl-L-methionine:protein-C-terminal-S-farnesyl-L-cysteine (EC 2.1.1.100), no gene assigned.
- 2-C-methyl-D-erythritol2-4-cyclodiphosphate + 2 Reducedferredoxin <-> H2O + 1-Hydroxy-2-methyl-2-butenyl 4-diphosphate + 2 Oxidizedferredoxin in the cytosol. (E)-4-hydroxy-3-methylbut-2-en-1-yl-diphosphate:oxidized ferredoxinoxidoreductase (hydrating) (EC 1.17.7.1), no gene assigned.
- NADPH + H+ + 1-Hydroxy-2-methyl-2-butenyl 4-diphosphate -> H2O + NADP + Isopentenyldiphosphate in the cytosol. isopentenyl-diphosphate:NAD(P)+ oxidoreductase (EC 1.17.1.2), no gene assigned.
- NADH + H+ + 1-Hydroxy-2-methyl-2-butenyl 4-diphosphate -> H2O + NAD + DMAPP in the cytosol. 1-hydroxy-2-methyl-2-(E)-butenyl 4-diphosphate reductase (dmpp) (EC 1.17.1.2), no gene assigned.

Subsystem: Terpenoid backbone biosynthesis